Lysine degradation in Neisseria gonorrhoeae NG-k51.05
Subsystem of 1247414.3 (emmamglass/Bacterial_Pathogens_GENRE_Database), a genome-scale metabolic model of Neisseria gonorrhoeae NG-k51.05. It holds 4 reactions and 3 genes.
The model file names no subsystems; reactions are grouped by the subsystem or pathway that their identifiers have in BiGG, VMH, KEGG or MetaCyc, so a group may be only a fragment of its pathway.
Gene identifiers with a prefix, such as ngo:NGO1061, appear to be sequence matches in KEGG and can belong to other species.

1. glutarate-semialdehyde:NAD+ oxidoreductase, EC 1.2.1.20
   5-Oxopentanoate + H2O + NAD ⇌ Glutarate + NADH + 2 H+  (cytosol)
   Genes: ngo:NGO1061

2. 2-Oxoglutarate Dehydrogenase E1 Component, Putative / Oxoglutarate Decarboxylase, Putative / Alpha-Ketoglutaric Dehydrogenase, Putative, EC 1.2.4.2
   2-Oxoadipate + Lipoamide ⇌ S-Glutaryldihydrolipoamide-E + CO2  (cytosol)
   Genes: ngk:NGK_0882

3. 2-oxoacid dehydrogenase family protein, EC 2.3.1.61
   Glutaryl-CoA + Dihydrolipoamide ⇌ CoA + H+ + S-Glutaryldihydrolipoamide-E  (cytosol)
   Genes: ngo:NGO0916

4. rxn11598, EC 3.4.-.-
   N6,N6,N6-Trimethyl-L-lysine + 2 Protein ⇌ 2 H2O + Protein N6,N6,N6-trimethyl-L-lysine  (cytosol)